One subsystem of AGORA2 Bacteroides intestinalis KLE1704, a genome-scale metabolic model of Bacteroides intestinalis KLE1704, version 2.01: 40 reactions and 29 genes.

reaction | equation | compartment | EC | gene rule | PMID
D-alanine-polyphosphoribitol ligase | 45 D-alanine + 45 ATP + Prenol-45n teichoic acid → 45 AMP + 45 H2O + 45 Diphosphate + Prenol-45n teichoic acid-alanine substituted | cytosol | - | unknown genes and Bacteroides_intestinalis_KLE1704__.RAST.CDS.837 | -
glucosamine-1-phosphate N-acetyltransferase | Acetyl-CoA + D-Glucosamine 1-phosphate → N-Acetyl-D-glucosamine 1-phosphate + CoA + H+ | cytosol | 2.3.1.157 | - | -
glutamine synthetase (uaaAgld) | ATP + Ammonium + Undecaprenyl-diphospho-N-acetylmuramoyl-(N-acetylglucosamine)-L-alanyl-D-glutamyl-L-lysyl-D-alanyl-D-alanine → ADP + H+ + phosphate + Undecaprenyl-diphospho-N-acetylmuramoyl-(N-acetylglucosamine)-L-alanyl-D-glutaminyl-L-lysyl-D-alanyl-D-alanine | cytosol | 6.3.1.2 | Bacteroides_intestinalis_KLE1704__.RAST.CDS.5501 | -
phosphoglucosamine mutase | D-Glucosamine 1-phosphate ⇌ D-Glucosamine 6-phosphate | cytosol | 5.4.2.10 | Bacteroides_intestinalis_KLE1704__.RAST.CDS.4990 | -
Polyglycerol-phosphate alpha-glucosyltransferase | Prenol-45n teichoic acid + 45 UDPglucose ⇌ 45 H+ + Prenol-45n teichoic acid-glucose substituted + 45 UDP | cytosol | - | Bacteroides_intestinalis_KLE1704__.RAST.CDS.657 | -
DTDP-4-Dehydrorhamnose 3, 5-Epimerase | dTDP-4-dehydro-6-deoxy-alpha-D-glucose(2-) → dTDP-4-dehydro-6-deoxy-L-mannose(2-) | cytosol | 5.1.3.13 | Bacteroides_intestinalis_KLE1704__.RAST.CDS.5292 or Bacteroides_intestinalis_KLE1704__.RAST.CDS.660 or Bacteroides_intestinalis_KLE1704__.RAST.CDS.151 or Bacteroides_intestinalis_KLE1704__.RAST.CDS.346 or Bacteroides_intestinalis_KLE1704__.RAST.CDS.2999 or Bacteroides_intestinalis_KLE1704__.RAST.CDS.2536 or Bacteroides_intestinalis_KLE1704__.RAST.CDS.1334 | -
Myristoyl-lipoteichoic acid synthesis n=24 linked glucose substituted | Myristoyllipoteichoic acid (n=24), linked, unsubstituted + 24 UDPglucose ⇌ 24 H+ + Myristoyllipoteichoic acid (n=24), linked, glucose substituted + 24 UDP | cytosol | - | Bacteroides_intestinalis_KLE1704__.RAST.CDS.657 | -
Palmitoyl-lipoteichoic acid synthesis n=24 linked glucose substituted | Palmitoyllipoteichoic acid (n=24), linked, unsubstituted + 24 UDPglucose ⇌ 24 H+ + Palmitoyllipoteichoic acid (n=24), linked, glucose substituted + 24 UDP | cytosol | - | Bacteroides_intestinalis_KLE1704__.RAST.CDS.657 | -
Stearoyl-lipoteichoic acsd synthesis n=24 linked glucose substituted | Stearoyllipoteichoic acid (n=24), linked, unsubstituted + 24 UDPglucose ⇌ 24 H+ + Stearoyllipoteichoic acid (n=24), linked, glucose substituted + 24 UDP | cytosol | - | Bacteroides_intestinalis_KLE1704__.RAST.CDS.657 | -
Anteisopentadecanoyl-lipoteichoic acid synthesis n=24 linked glucose substituted | Anteisopentadecanoyllipoteichoic acid (n=24), linked, unsubstituted + 24 UDPglucose ⇌ Anteisopentadecanoyllipoteichoic acid (n=24), linked, glucose substituted + 24 H+ + 24 UDP | cytosol | - | Bacteroides_intestinalis_KLE1704__.RAST.CDS.657 | -
Anteisoheptadecanoyl-lipoteichoic acid synthesis n=24 linked glucose substituted | Anteisoheptadecanoyllipoteichoic acid (n=24), linked, unsubstituted + 24 UDPglucose ⇌ Anteisoheptadecanoyllipoteichoic acid (n=24), linked, glucose substituted + 24 H+ + 24 UDP | cytosol | - | Bacteroides_intestinalis_KLE1704__.RAST.CDS.657 | -
Isotetradecanoyl-lipoteichoic acid synthesis n=24 linked glucose substituted | Isotetradecanoyllipoteichoic acid (n=24), linked, unsubstituted + 24 UDPglucose ⇌ 24 H+ + Isotetradecanoyllipoteichoic acid (n=24), linked, glucose substituted + 24 UDP | cytosol | - | Bacteroides_intestinalis_KLE1704__.RAST.CDS.657 | -
Isopentadecanoyl-lipoteichoic acid synthesis n=24 linked glucose substituted | Isopentadecanoyllipoteichoic acid (n=24), linked, unsubstituted + 24 UDPglucose ⇌ 24 H+ + Isopentadecanoyllipoteichoic acid (n=24), linked, glucose substituted + 24 UDP | cytosol | - | Bacteroides_intestinalis_KLE1704__.RAST.CDS.657 | -
Isohexadecanoyl-lipoteichoic acid synthesis n=24 linked glucose substituted | Isohexadecanoyllipoteichoic acid (n=24), linked, unsubstituted + 24 UDPglucose ⇌ 24 H+ + Isohexadecanoyllipoteichoic acid (n=24), linked, glucose substituted + 24 UDP | cytosol | - | Bacteroides_intestinalis_KLE1704__.RAST.CDS.657 | -
Isoheptadecanoyl-lipoteichoic acid synthesis n=24 linked glucose substituted | Isoheptadecanoyllipoteichoic acid (n=24), linked, unsubstituted + 24 UDPglucose ⇌ 24 H+ + Isoheptadecanoyllipoteichoic acid (n=24), linked, glucose substituted + 24 UDP | cytosol | - | Bacteroides_intestinalis_KLE1704__.RAST.CDS.657 | -
myristoyl-lipoteichoic acid synthesis (n=24), linked, N-acetylglucosamine substituted | Myristoyllipoteichoic acid (n=24), linked, unsubstituted + 24 UDP-N-acetyl-alpha-D-glucosamine(2-) ⇌ 24 H+ + Myristoyllipoteichoic acid (n=24), linked, N-acetyl-D-glucosamine + 24 UDP | cytosol | 2.7.8.- | Bacteroides_intestinalis_KLE1704__.RAST.CDS.358 or Bacteroides_intestinalis_KLE1704__.RAST.CDS.2148 or Bacteroides_intestinalis_KLE1704__.RAST.CDS.1018 or Bacteroides_intestinalis_KLE1704__.RAST.CDS.3926 | -
palmitoyl-lipoteichoic acid synthesis (n=24), linked, N-acetylglucosamine substituted | Palmitoyllipoteichoic acid (n=24), linked, unsubstituted + 24 UDP-N-acetyl-alpha-D-glucosamine(2-) ⇌ 24 H+ + Palmitoyllipoteichoic acid (n=24), linked, N-acetyl-D-glucosamine + 24 UDP | cytosol | 2.7.8.- | Bacteroides_intestinalis_KLE1704__.RAST.CDS.358 or Bacteroides_intestinalis_KLE1704__.RAST.CDS.2148 or Bacteroides_intestinalis_KLE1704__.RAST.CDS.1018 or Bacteroides_intestinalis_KLE1704__.RAST.CDS.3926 | -
stearoyl-lipoteichoic acid synthesis (n=24), linked, N-acetylglucosamine substituted | Stearoyllipoteichoic acid (n=24), linked, unsubstituted + 24 UDP-N-acetyl-alpha-D-glucosamine(2-) ⇌ 24 H+ + Stearoyllipoteichoic acid (n=24), linked, N-acetyl-D-glucosamine + 24 UDP | cytosol | 2.7.8.- | Bacteroides_intestinalis_KLE1704__.RAST.CDS.358 or Bacteroides_intestinalis_KLE1704__.RAST.CDS.2148 or Bacteroides_intestinalis_KLE1704__.RAST.CDS.1018 or Bacteroides_intestinalis_KLE1704__.RAST.CDS.3926 | -
anteisopentadecanoyl-lipoteichoic acid synthesis (n=24), linked, N-acetylglucosamine substituted | Anteisopentadecanoyllipoteichoic acid (n=24), linked, unsubstituted + 24 UDP-N-acetyl-alpha-D-glucosamine(2-) ⇌ Anteisopentadecanoyllipoteichoic acid (n=24), linked, N-acetyl-D-glucosamine + 24 H+ + 24 UDP | cytosol | 2.7.8.- | Bacteroides_intestinalis_KLE1704__.RAST.CDS.3926 or Bacteroides_intestinalis_KLE1704__.RAST.CDS.1018 or Bacteroides_intestinalis_KLE1704__.RAST.CDS.2148 or Bacteroides_intestinalis_KLE1704__.RAST.CDS.358 | -
anteisoheptadecanoyl-lipoteichoic acid synthesis (n=24), linked, N-acetylglucosamine substituted | Anteisoheptadecanoyllipoteichoic acid (n=24), linked, unsubstituted + 24 UDP-N-acetyl-alpha-D-glucosamine(2-) ⇌ Anteisoheptadecanoyllipoteichoic acid (n=24), linked, N-acetyl-D-glucosamine + 24 H+ + 24 UDP | cytosol | 2.7.8.- | Bacteroides_intestinalis_KLE1704__.RAST.CDS.1018 or Bacteroides_intestinalis_KLE1704__.RAST.CDS.3926 or Bacteroides_intestinalis_KLE1704__.RAST.CDS.358 or Bacteroides_intestinalis_KLE1704__.RAST.CDS.2148 | -
isotetradecanoyl-lipoteichoic acid synthesis (n=24), linked, N-acetylglucosamine substituted | Isotetradecanoyllipoteichoic acid (n=24), linked, unsubstituted + 24 UDP-N-acetyl-alpha-D-glucosamine(2-) ⇌ 24 H+ + Isotetradecanoyllipoteichoic acid (n=24), linked, N-acetyl-D-glucosamine + 24 UDP | cytosol | 2.7.8.- | Bacteroides_intestinalis_KLE1704__.RAST.CDS.1018 or Bacteroides_intestinalis_KLE1704__.RAST.CDS.3926 or Bacteroides_intestinalis_KLE1704__.RAST.CDS.358 or Bacteroides_intestinalis_KLE1704__.RAST.CDS.2148 | -
isopentadecanoyl-lipoteichoic acid synthesis (n=24), linked, N-acetylglucosamine substituted | Isopentadecanoyllipoteichoic acid (n=24), linked, unsubstituted + 24 UDP-N-acetyl-alpha-D-glucosamine(2-) ⇌ 24 H+ + Isopentadecanoyllipoteichoic acid (n=24), linked, N-acetyl-D-glucosamine + 24 UDP | cytosol | 2.7.8.- | Bacteroides_intestinalis_KLE1704__.RAST.CDS.2148 or Bacteroides_intestinalis_KLE1704__.RAST.CDS.358 or Bacteroides_intestinalis_KLE1704__.RAST.CDS.3926 or Bacteroides_intestinalis_KLE1704__.RAST.CDS.1018 | -
isohexadecanoyl-lipoteichoic acid synthesis (n=24), linked, N-acetylglucosamine substituted | Isohexadecanoyllipoteichoic acid (n=24), linked, unsubstituted + 24 UDP-N-acetyl-alpha-D-glucosamine(2-) ⇌ 24 H+ + Isohexadecanoyllipoteichoic acid (n=24), linked, N-acetyl-D-glucosamine + 24 UDP | cytosol | 2.7.8.- | Bacteroides_intestinalis_KLE1704__.RAST.CDS.3926 or Bacteroides_intestinalis_KLE1704__.RAST.CDS.1018 or Bacteroides_intestinalis_KLE1704__.RAST.CDS.2148 or Bacteroides_intestinalis_KLE1704__.RAST.CDS.358 | -
isoheptadecanoyl-lipoteichoic acid synthesis (n=24), linked, N-acetylglucosamine substituted | Isoheptadecanoyllipoteichoic acid (n=24), linked, unsubstituted + 24 UDP-N-acetyl-alpha-D-glucosamine(2-) ⇌ 24 H+ + Isoheptadecanoyllipoteichoic acid (n=24), linked, N-acetyl-D-glucosamine + 24 UDP | cytosol | 2.7.8.- | Bacteroides_intestinalis_KLE1704__.RAST.CDS.358 or Bacteroides_intestinalis_KLE1704__.RAST.CDS.2148 or Bacteroides_intestinalis_KLE1704__.RAST.CDS.1018 or Bacteroides_intestinalis_KLE1704__.RAST.CDS.3926 | -
teichuronic acid n=45 unlinked GalNAc-GlcA repeated | 45 UDP-N-acetyl-D-galactosamine(2-) + 45 UDP-D-glucuronate ⇌ 45 H+ + teichuronic acid (GlcA + GalNac, 45 repeating unit) + 45 UDP + 45 UMP | cytosol | - | unknown gene and (Bacteroides_intestinalis_KLE1704__.RAST.CDS.2140 or Bacteroides_intestinalis_KLE1704__.RAST.CDS.2538) and Bacteroides_intestinalis_KLE1704__.RAST.CDS.2877 and unknown genes | -
UDP-N-acetylenolpyruvoylglucosamine reductase | H+ + NADPH + UDP-N-acetyl-3-O-(1-carboxyvinyl)-D-glucosamine → NADP+ + UDP-N-acetylmuramate | cytosol | 1.1.1.158 | Bacteroides_intestinalis_KLE1704__.RAST.CDS.1109 | -
UDP-N-acetylmuramoyl-L-alanine synthetase | L-alanine + ATP + UDP-N-acetylmuramate → ADP + H+ + phosphate + UDP-N-acetylmuramoyl-L-alanine | cytosol | 6.3.2.8 | Bacteroides_intestinalis_KLE1704__.RAST.CDS.4616 | -
UDP-N-acetylmuramoyl-L-alanyl-D-glutamate synthetase | ATP + D-Glutamate + UDP-N-acetylmuramoyl-L-alanine → ADP + H+ + phosphate + UDP-N-acetylmuramoyl-L-alanyl-D-glutamate | cytosol | 6.3.2.9 | Bacteroides_intestinalis_KLE1704__.RAST.CDS.4613 | -
UDP-N-acetylmuramoyl-L-alanyl-D-glutamyl-meso-2,6-diaminopimelate synthetase | meso-2,6-Diaminoheptanedioate + ATP + UDP-N-acetylmuramoyl-L-alanyl-D-glutamate → ADP + H+ + phosphate + UDP-N-acetylmuramoyl-L-alanyl-D-gamma-glutamyl-meso-2,6-diaminopimelate | cytosol | 6.3.2.13 | Bacteroides_intestinalis_KLE1704__.RAST.CDS.4611 | -
UDP-N-acetylmuramoyl-L-alanyl-D-glutamyl-meso-2,6-diaminopimeloyl-D-alanyl-D-alanine synthetase | D-Alanyl-D-alanine + ATP + UDP-N-acetylmuramoyl-L-alanyl-D-gamma-glutamyl-meso-2,6-diaminopimelate → ADP + H+ + phosphate + UDP-N-acetylmuramoyl-L-alanyl-D-glutamyl-meso-2,6-diaminopimeloyl-D-alanyl-D-alanine | cytosol | 6.3.2.15 | - | -
phospho-N-acetylmuramoyl-pentapeptide-transferase (meso-2,6-diaminopimelate) | Undecaprenyl phosphate + UDP-N-acetylmuramoyl-L-alanyl-D-glutamyl-meso-2,6-diaminopimeloyl-D-alanyl-D-alanine → Undecaprenyl-diphospho-N-acetylmuramoyl-L-alanyl-D-glutamyl-meso-2,6-diaminopimeloyl-D-alanyl-D-alanine + UMP | cytosol | 2.7.8.13 | Bacteroides_intestinalis_KLE1704__.RAST.CDS.4612 | -
UDP-N-acetylglucosamine-N-acetylmuramyl-(pentapeptide)pyrophosphoryl-undecaprenol N-acetylglucosamine transferase | UDP-N-acetyl-alpha-D-glucosamine(2-) + Undecaprenyl-diphospho-N-acetylmuramoyl-L-alanyl-D-glutamyl-meso-2,6-diaminopimeloyl-D-alanyl-D-alanine → H+ + Undecaprenyl-diphospho-N-acetylmuramoyl-(N-acetylglucosamine)-L-ala-D-glu-meso-2,6-diaminopimeloyl-D-ala-D-ala + UDP | cytosol | 2.4.1.227 | Bacteroides_intestinalis_KLE1704__.RAST.CDS.4615 | -
glutamine synthetase (uaagmda) | ATP + Ammonium + Undecaprenyl-diphospho-N-acetylmuramoyl-(N-acetylglucosamine)-L-ala-D-glu-meso-2,6-diaminopimeloyl-D-ala-D-ala → ADP + H+ + phosphate + Undecaprenyl-diphospho-N-acetylmuramoyl-(N-acetylglucosamine)-L-alanyl-D-glutaminyl-meso-2,6-diaminopimeloyl-D-alanyl-D-alanine | cytosol | 6.3.1.2 | Bacteroides_intestinalis_KLE1704__.RAST.CDS.5501 | -
Peptidoglycan subunit synthesis | Peptidoglycan polymer (n-1 subunits) + H+ + Undecaprenyl-diphospho-N-acetylmuramoyl-(N-acetylglucosamine)-L-ala-D-glu-meso-2,6-diaminopimeloyl-D-ala-D-ala → Peptidoglycan polymer (n subunits) + CO2 + Undecaprenyl diphosphate | cytosol | - | Bacteroides_intestinalis_KLE1704__.RAST.CDS.847 or Bacteroides_intestinalis_KLE1704__.RAST.CDS.2669 | -
undecaprenyl-diphosphatase | H2O + Undecaprenyl diphosphate → H+ + phosphate + Undecaprenyl phosphate | cytosol | 3.6.1.27 | Bacteroides_intestinalis_KLE1704__.RAST.CDS.2016 | -
UDP-N-acetylglucosamine:undecaprenylphosphate N-acetylglucosamine -1-phosphate transferase | UDP-N-acetyl-alpha-D-glucosamine(2-) + Undecaprenyl phosphate → UMP + Undecaprenyl diphospho N-acetyl-glucosamine | cytosol | 2.7.8.33 | Bacteroides_intestinalis_KLE1704__.RAST.CDS.1018 or Bacteroides_intestinalis_KLE1704__.RAST.CDS.3926 or Bacteroides_intestinalis_KLE1704__.RAST.CDS.358 or Bacteroides_intestinalis_KLE1704__.RAST.CDS.2148 | -
phospho-N-acetylmuramoyl-pentapeptide-transferase (gamma-glutamate) | UDP-N-acetylmuramoyl-L-alanyl-gamma-D-glutamyl-L-lysyl-D-alanyl-D-alanine + Undecaprenyl phosphate → Undecaprenyl-diphospho-N-acetylmuramoyl-L-alanyl-gamma-D-glutamyl-L-lysyl-D-alanyl-D-alanine + UMP | cytosol | 2.7.8.13 | Bacteroides_intestinalis_KLE1704__.RAST.CDS.4612 | -
UDP-N-acetylglucosamine-N-acetylmuramyl-(pentapeptide)pyrophosphoryl-undecaprenol N-acetylglucosamine transferase | Undecaprenyl-diphospho-N-acetylmuramoyl-L-alanyl-gamma-D-glutamyl-L-lysyl-D-alanyl-D-alanine + UDP-N-acetyl-alpha-D-glucosamine(2-) → H+ + Undecaprenyl-diphospho-N-acetylmuramoyl-(N-acetylglucosamine)-L-alanyl-gamma-D-glutamyl-L-lysyl-D-alanyl-D-alanine + UDP | cytosol | 2.4.1.227 | Bacteroides_intestinalis_KLE1704__.RAST.CDS.4615 | -
glutamine synthetase (uaaGgla) | ATP + Ammonium + Undecaprenyl-diphospho-N-acetylmuramoyl-(N-acetylglucosamine)-L-alanyl-gamma-D-glutamyl-L-lysyl-D-alanyl-D-alanine → ADP + H+ + phosphate + Undecaprenyl-diphospho-N-acetylmuramoyl-(N-acetylglucosamine)-L-alanyl-D-isoglutaminyl-L-lysyl-D-alanyl-D-alanine | cytosol | 6.3.1.2 | Bacteroides_intestinalis_KLE1704__.RAST.CDS.5501 | -
Undecaprenyl diphosphate synthase | Farnesyl diphosphate + 8 Isopentenyl diphosphate → 8 Diphosphate + Undecaprenyl diphosphate | cytosol | 2.5.1.31 | Bacteroides_intestinalis_KLE1704__.RAST.CDS.4425 or Bacteroides_intestinalis_KLE1704__.RAST.CDS.1631 | -

Subsystem: Cell wall biosynthesis